One subsystem of 359786.13 (emmamglass/PATHGENN), a genome-scale metabolic model of Staphylococcus aureus subsp. aureus JH9: 9 reactions and 13 genes.
The model file names no subsystems; reactions are grouped by the subsystem or pathway that their identifiers have in BiGG, VMH, KEGG or MetaCyc, so a group may be only a fragment of its pathway.
Identifiers like sau:SA1924 are KEGG genes, often of other species, which seem to stand in for this genome's matching genes.

1. 2,5-dioxopentanoate:NADP+ 5-oxidoreductase, EC 1.2.1.26, 1.2.1.3
   2,5-Dioxopentanoate + H2O + NADP <-> NADPH + 2-Oxoglutarate + 2 H+  (cytosol)
   Genes: sau:SA1924 or sah:SaurJH1_2010 or sau:SA0162

2. CTP:D-ribitol-5-phosphate cytidylyltransferase, EC 2.7.7.40
   Ribitol 5-phosphate + CTP <-> CDP-ribitol + PPi  (cytosol)
   Genes: sau:SA0241 or sau:SA0245

3. ATP:D-ribulose 5-phosphotransferase, EC 2.7.1.16
   alpha-D-Ribulose + ATP <-> D-Ribulose5-phosphate + ADP + H+  (cytosol)
   Genes: sah:SaurJH1_0589

4. D-Ribitol-5-phosphate:NADP+ 2-oxidoreductase, EC 1.1.1.137, 1.1.1.405
   NADP + Ribitol 5-phosphate <-> NADPH + H+ + D-Ribulose5-phosphate  (cytosol)
   Genes: sau:SA0242 or sau:SA0246

5. ATP:L-ribulose 5-phosphotransferase, EC 2.7.1.16
   L-Ribulose + ATP <-> L-ribulose-5-phosphate + ADP + H+  (cytosol)
   Genes: sah:SaurJH1_0589

6. Ribulose Phosphate 3 Epimerase, EC 5.-.-.-, 5.1.3.1, 5.1.3.22
   L-ribulose-5-phosphate <-> L-Xylulose 5-phosphate  (cytosol)
   Genes: src:M271_39285

7. 2,3-cis-polyol(DPN) dehydrogenase (C3-5), EC 1.1.1.9
   Xylitol + NAD <-> D-Lyxulose + NADH + H+  (cytosol)
   Genes: sah:SaurJH1_0239 or sau:SA0240

8. GALU, EC 2.7.7.9
   UTP + Glucose-1-phosphate <-> PPi + UDP-glucose  (cytosol)
   Genes: sau:SA2288

9. D-Altronate:NAD+ 3-oxidoreductase, EC 1.1.1.58
   D-Altronate + NAD <-> D-Tagaturonate + NADH + H+  (cytosol)
   Genes: sbu:SpiBuddy_3010

Subsystem: Pentose and glucuronate interconversions